Pyruvate metabolism in Parabacteroides johnsonii DSM 18315
Subsystem of AGORA 1.03 Parabacteroides johnsonii DSM 18315, a genome-scale metabolic model of Parabacteroides johnsonii DSM 18315. It holds 13 reactions and 15 genes.

1. acetate kinase (ACKr), EC 2.7.2.1, 2.7.2.15
   acetate + ATP ⇌ Acetyl phosphate + ADP  (cytosol)
   Genes: 537006.5.peg.187

2. phosphotransacetylase (PTAr), EC 2.3.1.8
   Acetyl-CoA + phosphate ⇌ Acetyl phosphate + CoA  (cytosol)
   Genes: 537006.5.peg.188

3. alcohol dehydrogenase (glycerol) (ALCD19), EC 1.1.1.21, 1.1.1.72
   D-Glyceraldehyde + H+ + NADH ⇌ Glycerol + NAD+  (cytosol)
   Genes: 537006.5.peg.3089

4. D-Lactate dehydrogenase irreversible (D_LACD)
   2 Ferricytochrome c + (R)-lactate → 2 Ferrocytochrome C + 2 H+ + pyruvate  (cytosol)
   Genes: 537006.5.peg.1292

5. D-Lactate Dehydrogenase (LDH_D), EC 1.1.1.28
   (R)-lactate + NAD+ ⇌ H+ + NADH + pyruvate  (cytosol)
   Genes: 537006.5.peg.1292

6. pyruvate formate lyase (PFL), EC 2.3.1.54
   CoA + pyruvate → Acetyl-CoA + Formate  (cytosol)
   Genes: (537006.5.peg.1778 and 537006.5.peg.1779) or (537006.5.peg.655 and 537006.5.peg.656)

7. Acetyl-CoA:carbon-dioxide ligase (ADP-forming) (ACCOACL)
   Acetyl-CoA + Carboxybiotin-carboxyl-carrier protein → Holocarboxylase (biotin covalent bound to Lys residue of apoC) + Malonyl-CoA  (cytosol)
   Genes: 537006.5.peg.1106 or 537006.5.peg.3708

8. Pyruvate-flavodoxin oxidoreductase (EC 1.2.7.-) (POR4)
   Acetyl-CoA + CO2 + Reduced ferredoxin ⇌ CoA + Oxidized ferredoxin + H+ + pyruvate  (cytosol)
   Genes: 537006.5.peg.1710

9. Lactaldehyde Dehydrogenase (LCADi), EC 1.2.1.22
   H2O + (S)-lactaldehyde + NAD+ → 2 H+ + (S)-lactate + NADH  (cytosol)
   Genes: 537006.5.peg.1372

10. D-lactate dehydrogenase (LDH_D2)
   (R)-lactate + Ubiquinone-8 → pyruvate + Ubiquinol-8  (cytosol)
   Genes: 537006.5.peg.1292

11. Malic Enzyme (NADP) (ME2), EC 1.1.1.40
   (S)-malate(2-) + NADP+ → CO2 + NADPH + pyruvate  (cytosol)
   Genes: 537006.5.peg.1751

12. Methylglyoxal Synthase (MGSA), EC 4.2.3.3
   Dihydroxyacetone phosphate → methylglyoxal + phosphate  (cytosol)
   Genes: 537006.5.peg.2166

13. Lactoylglutathione Lyase (LGTHL), EC 4.4.1.5
   Reduced glutathione + methylglyoxal → (R)-S-lactoylglutathionate(1-)  (cytosol)
   Genes: 537006.5.peg.3316